Amino sugar and nucleotide sugar metabolism in Chlamydia psittaci VS225
Subsystem of Path2Models BMID000000142745, a genome-scale metabolic model of Chlamydia psittaci VS225. It holds 9 reactions and 7 genes.
The model assigns no subsystems; reactions are grouped by the KEGG pathway of their KEGG reaction, so a group may be only a fragment of its pathway. Arrows are two-way because the pipeline did not curate directions.

1. ATP:alpha-D-glucose-1-phosphate adenylyltransferase, EC 2.7.7.27
   H(+) + ATP + alpha-D-glucose 1-phosphate(2-) <-> diphosphate(3-) + ADP-D-glucose  (intracellular)
   Genes: B600_0158
   KEGG R00948

2. UTP:N-acetyl-alpha-D-glucosamine-1-phosphate uridylyltransferase, EC 2.7.7.23
   H(+) + diphosphate(3-) + UDP-N-acetyl-alpha-D-glucosamine(2-) <-> H(+) + UTP (3-) + N-acetyl-alpha-D-glucosamine 1-phosphate(2-)  (intracellular)
   Genes: B600_1037
   KEGG R00416

3. D-Glucosamine 1-phosphate 1,6-phosphomutase, EC 5.4.2.10, 5.4.2.2
   alpha-D-glucosamine 1-phosphate(1-) <-> 2-ammonio-2-deoxy-D-glucopyranose 6-phosphate(1-)  (intracellular)
   Genes: B600_0901
   KEGG R02060

4. L-glutamine:D-fructose-6-phosphate isomerase (deaminating), EC 2.6.1.16
   L-glutamine zwitterion + beta-D-fructofuranose 6-phosphate(2-) <-> 2-ammonio-2-deoxy-D-glucopyranose 6-phosphate(1-) + L-glutamate  (intracellular)
   Genes: B600_0900
   KEGG R00768

5. D-glucosamine-6-phosphate aminohydrolase (ketol isomerizing), EC 3.5.99.6
   H2O + 2-ammonio-2-deoxy-D-glucopyranose 6-phosphate(1-) <-> NH4(+) + beta-D-fructofuranose 6-phosphate(2-)  (intracellular)
   Genes: B600_0900
   KEGG R00765

6. alpha-D-Glucose 6-phosphate ketol-isomerase, EC 5.3.1.9
   beta-D-fructofuranose 6-phosphate(2-) <-> alpha-D-glucose 6-phosphate(2-)  (intracellular)
   Genes: B600_0841
   KEGG R02740

7. Phosphoenolpyruvate:UDP-N-acetyl-D-glucosamine 1-carboxyvinyl-transferase, EC 2.5.1.7
   UDP-N-acetyl-alpha-D-glucosamine(2-) + phosphoenolpyruvate <-> UDP-N-acetyl-3-O-(1-carboxylatovinyl)-alpha-D-glucosamine + phosphate  (intracellular)
   Genes: B600_0205
   KEGG R00660

8. UDP-N-acetylmuramate:NADP+ oxidoreductase, EC 1.1.1.158
   H(+) + NADH(2-) + UDP-N-acetyl-3-O-(1-carboxylatovinyl)-alpha-D-glucosamine <-> UDP-N-acetyl-alpha-D-muramate + NAD(+)  (intracellular)
   Genes: B600_0883
   KEGG R03191

9. UDP-N-acetylmuramate:NADP+ oxidoreductase, EC 1.1.1.158
   H(+) + UDP-N-acetyl-3-O-(1-carboxylatovinyl)-alpha-D-glucosamine + NADPH <-> NADP(+) + UDP-N-acetyl-alpha-D-muramate  (intracellular)
   Genes: B600_0883
   KEGG R03192

Genes: B600_0841, B600_0158, B600_1037, B600_0901, B600_0900, B600_0205, B600_0883